Transport, Inner Membrane in an organism or community that the file does not name (part 2 of 2)
Subsystem of SRR9206474.asm1 (Gibbons-Lab/2021_microbiome_course_data), a genome-scale metabolic model of an organism or community that the file does not name. It holds 215 reactions and 73 genes.
The model file names no subsystems; reactions are grouped by the subsystem or pathway that their identifiers have in BiGG, VMH, KEGG or MetaCyc, so a group may be only a fragment of its pathway.

reaction | equation | compartment | EC | gene rule | PMID
M_XYLtpp: Passive diffusion | M-Xylene [periplasm] ⇌ M-Xylene [cytosol] | several | - | - | -
NH4t3pp: Ammonia transport out via proton antiport | H+ [periplasm] + Ammonium [cytosol] → H+ [cytosol] + Ammonium [periplasm] | several | - | k141_1862_14 | -
NO3abcpp: Nitrate transport via ABC system (periplasm) | ATP [cytosol] + H2O [cytosol] + Nitrate [periplasm] → ADP [cytosol] + H+ [cytosol] + Nitrate [cytosol] + Phosphate [cytosol] | several | 3.6.3.26 | k141_1623_26 or k141_1885_25 | -
ORNabcpp: Ornithine transport via ABC system (periplasm) | ATP [cytosol] + H2O [cytosol] + Ornithine [periplasm] → ADP [cytosol] + H+ [cytosol] + Ornithine [cytosol] + Phosphate [cytosol] | several | 3.6.3.21 | k141_606_140 | -
PA120abcpp: Phosphatidate transport via ABC system (n-C12:0, periplasm) | ATP [cytosol] + H2O [cytosol] + 1,2-didodecanoyl-sn-glycerol 3-phosphate [cytosol] → ADP [cytosol] + H+ [cytosol] + 1,2-didodecanoyl-sn-glycerol 3-phosphate [periplasm] + Phosphate [cytosol] | several | - | k141_606_108 | -
PA140abcpp: Phosphatidate transport via ABC system (n-C14:0, periplasm) | ATP [cytosol] + H2O [cytosol] + 1,2-ditetradecanoyl-sn-glycerol 3-phosphate [cytosol] → ADP [cytosol] + H+ [cytosol] + 1,2-ditetradecanoyl-sn-glycerol 3-phosphate [periplasm] + Phosphate [cytosol] | several | - | k141_606_108 | -
PA141abcpp: Phosphatidate transport via ABC system (n-C14:1, periplasm) | ATP [cytosol] + H2O [cytosol] + 1,2-ditetradec-7-enoyl-sn-glycerol 3-phosphate [cytosol] → ADP [cytosol] + H+ [cytosol] + 1,2-ditetradec-7-enoyl-sn-glycerol 3-phosphate [periplasm] + Phosphate [cytosol] | several | - | k141_606_108 | -
PA160abcpp: Phosphatidate transport via ABC system (n-C16:0, periplasm) | ATP [cytosol] + H2O [cytosol] + 1,2-dihexadecanoyl-sn-glycerol 3-phosphate [cytosol] → ADP [cytosol] + H+ [cytosol] + 1,2-dihexadecanoyl-sn-glycerol 3-phosphate [periplasm] + Phosphate [cytosol] | several | - | k141_606_108 | -
PA161abcpp: Phosphatidate transport via ABC system (n-C16:1, periplasm) | ATP [cytosol] + H2O [cytosol] + 1,2-dihexadec-9-enoyl-sn-glycerol 3-phosphate [cytosol] → ADP [cytosol] + H+ [cytosol] + 1,2-dihexadec-9-enoyl-sn-glycerol 3-phosphate [periplasm] + Phosphate [cytosol] | several | - | k141_606_108 | -
PA180abcpp: Phosphatidate transport via ABC system (n-C18:0, periplasm) | ATP [cytosol] + H2O [cytosol] + 1,2-dioctadecanoyl-sn-glycerol 3-phosphate [cytosol] → ADP [cytosol] + H+ [cytosol] + 1,2-dioctadecanoyl-sn-glycerol 3-phosphate [periplasm] + Phosphate [cytosol] | several | - | k141_606_108 | -
PA181abcpp: Phosphatidate transport via ABC system (n-C18:1, periplasm) | ATP [cytosol] + H2O [cytosol] + 1,2-dioctadec-11-enoyl-sn-glycerol 3-phosphate [cytosol] → ADP [cytosol] + H+ [cytosol] + 1,2-dioctadec-11-enoyl-sn-glycerol 3-phosphate [periplasm] + Phosphate [cytosol] | several | - | k141_606_108 | -
PE120abcpp: Phosphatidylethanolamine transport via ABC system (n-C12:0, periplasm) | ATP [cytosol] + H2O [cytosol] + Phosphatidylethanolamine (didodecanoyl, n-C12:0) [cytosol] → ADP [cytosol] + H+ [cytosol] + Phosphatidylethanolamine (didodecanoyl, n-C12:0) [periplasm] + Phosphate [cytosol] | several | - | k141_606_108 | -
PE140abcpp: Phosphatidylethanolamine transport via ABC system (n-C14:0, periplasm) | ATP [cytosol] + H2O [cytosol] + Phosphatidylethanolamine (ditetradecanoyl, n-C14:0) [cytosol] → ADP [cytosol] + H+ [cytosol] + Phosphatidylethanolamine (ditetradecanoyl, n-C14:0) [periplasm] + Phosphate [cytosol] | several | - | k141_606_108 | -
PE141abcpp: Phosphatidylethanolamine transport via ABC system (n-C14:1, periplasm) | ATP [cytosol] + H2O [cytosol] + Phosphatidylethanolamine (ditetradec-7-enoyl, n-C14:1) [cytosol] → ADP [cytosol] + H+ [cytosol] + Phosphatidylethanolamine (ditetradec-7-enoyl, n-C14:1) [periplasm] + Phosphate [cytosol] | several | - | k141_606_108 | -
PE161abcpp: Phosphatidylethanolamine transport via ABC system (n-C16:1, periplasm) | ATP [cytosol] + H2O [cytosol] + Phosphatidylethanolamine (dihexadec-9enoyl, n-C16:1) [cytosol] → ADP [cytosol] + H+ [cytosol] + Phosphatidylethanolamine (dihexadec-9enoyl, n-C16:1) [periplasm] + Phosphate [cytosol] | several | - | k141_606_108 | -
PE180abcpp: Phosphatidylethanolamine transport via ABC system (n-C18:0, periplasm) | ATP [cytosol] + H2O [cytosol] + Phosphatidylethanolamine (dioctadecanoyl, n-C18:0) [cytosol] → ADP [cytosol] + H+ [cytosol] + Phosphatidylethanolamine (dioctadecanoyl, n-C18:0) [periplasm] + Phosphate [cytosol] | several | - | k141_606_108 | -
PE181abcpp: Phosphatidylethanolamine transport via ABC system (n-C18:1, periplasm) | ATP [cytosol] + H2O [cytosol] + Phosphatidylethanolamine (dioctadec-11-enoyl, n-C18:1) [cytosol] → ADP [cytosol] + H+ [cytosol] + Phosphatidylethanolamine (dioctadec-11-enoyl, n-C18:1) [periplasm] + Phosphate [cytosol] | several | - | k141_606_108 | -
PG120abcpp: Phosphatidylglycerol transport via ABC system (n-C12:0, periplasm) | ATP [cytosol] + H2O [cytosol] + Phosphatidylglycerol (didodecanoyl, n-C12:0) [cytosol] → ADP [cytosol] + H+ [cytosol] + Phosphatidylglycerol (didodecanoyl, n-C12:0) [periplasm] + Phosphate [cytosol] | several | - | k141_606_108 | -
PG140abcpp: Phosphatidylglycerol transport via ABC system (n-C14:0, periplasm) | ATP [cytosol] + H2O [cytosol] + Phosphatidylglycerol (ditetradecanoyl, n-C14:0) [cytosol] → ADP [cytosol] + H+ [cytosol] + Phosphatidylglycerol (ditetradecanoyl, n-C14:0) [periplasm] + Phosphate [cytosol] | several | - | k141_606_108 | -
PG141abcpp: Phosphatidylglycerol transport via ABC system (n-C14:1, periplasm) | ATP [cytosol] + H2O [cytosol] + Phosphatidylglycerol (ditetradec-7-enoyl, n-C14:1) [cytosol] → ADP [cytosol] + H+ [cytosol] + Phosphatidylglycerol (ditetradec-7-enoyl, n-C14:1) [periplasm] + Phosphate [cytosol] | several | - | k141_606_108 | -
PG160abcpp: Phosphatidylglycerol transport via ABC system (n-C16:0, periplasm) | ATP [cytosol] + H2O [cytosol] + Phosphatidylglycerol (dihexadecanoyl, n-C16:0) [cytosol] → ADP [cytosol] + H+ [cytosol] + Phosphatidylglycerol (dihexadecanoyl, n-C16:0) [periplasm] + Phosphate [cytosol] | several | - | k141_606_108 | -
PG161abcpp: Phosphatidylglycerol transport via ABC system (n-C16:1, periplasm) | ATP [cytosol] + H2O [cytosol] + Phosphatidylglycerol (dihexadec-9-enoyl, n-C16:1) [cytosol] → ADP [cytosol] + H+ [cytosol] + Phosphatidylglycerol (dihexadec-9-enoyl, n-C16:1) [periplasm] + Phosphate [cytosol] | several | - | k141_606_108 | -
PG180abcpp: Phosphatidylglycerol transport via ABC system (n-C18:0, periplasm) | ATP [cytosol] + H2O [cytosol] + Phosphatidylglycerol (dioctadecanoyl, n-C18:0) [cytosol] → ADP [cytosol] + H+ [cytosol] + Phosphatidylglycerol (dioctadecanoyl, n-C18:0) [periplasm] + Phosphate [cytosol] | several | - | k141_606_108 | -
PG181abcpp: Phosphatidylglycerol transport via ABC system (n-C18:1, periplasm) | ATP [cytosol] + H2O [cytosol] + Phosphatidylglycerol (dioctadec-11-enoyl, n-C18:1) [cytosol] → ADP [cytosol] + H+ [cytosol] + Phosphatidylglycerol (dioctadec-11-enoyl, n-C18:1) [periplasm] + Phosphate [cytosol] | several | - | k141_606_108 | -
PGP120abcpp: Phosphatidylglycerophosphate transport via ABC system (n-C12:0, periplasm) | ATP [cytosol] + H2O [cytosol] + Phosphatidylglycerophosphate (didodecanoyl, n-C12:0) [cytosol] → ADP [cytosol] + H+ [cytosol] + Phosphatidylglycerophosphate (didodecanoyl, n-C12:0) [periplasm] + Phosphate [cytosol] | several | - | k141_606_108 | -
PGP140abcpp: Phosphatidylglycerophosphate transport via ABC system (n-C14:0, periplasm) | ATP [cytosol] + H2O [cytosol] + Phosphatidylglycerophosphate (ditetradecanoyl, n-C14:0) [cytosol] → ADP [cytosol] + H+ [cytosol] + Phosphatidylglycerophosphate (ditetradecanoyl, n-C14:0) [periplasm] + Phosphate [cytosol] | several | - | k141_606_108 | -
PGP141abcpp: Phosphatidylglycerophosphate transport via ABC system (n-C14:1, periplasm) | ATP [cytosol] + H2O [cytosol] + Phosphatidylglycerophosphate (ditetradec-7-enoyl, n-C14:1) [cytosol] → ADP [cytosol] + H+ [cytosol] + Phosphatidylglycerophosphate (ditetradec-7-enoyl, n-C14:1) [periplasm] + Phosphate [cytosol] | several | - | k141_606_108 | -
PGP160abcpp: Phosphatidylglycerophosphate transport via ABC system (n-C16:0, periplasm) | ATP [cytosol] + H2O [cytosol] + Phosphatidylglycerophosphate (dihexadecanoyl, n-C16:0) [cytosol] → ADP [cytosol] + H+ [cytosol] + Phosphatidylglycerophosphate (dihexadecanoyl, n-C16:0) [periplasm] + Phosphate [cytosol] | several | - | k141_606_108 | -
PGP161abcpp: Phosphatidylglycerophosphate transport via ABC system (n-C16:1, periplasm) | ATP [cytosol] + H2O [cytosol] + Phosphatidylglycerophosphate (dihexadec-9-enoyl, n-C16:1) [cytosol] → ADP [cytosol] + H+ [cytosol] + Phosphatidylglycerophosphate (dihexadec-9-enoyl, n-C16:1) [periplasm] + Phosphate [cytosol] | several | - | k141_606_108 | -
PGP180abcpp: Phosphatidylglycerophosphate transport via ABC system (n-C18:0, periplasm) | ATP [cytosol] + H2O [cytosol] + Phosphatidylglycerophosphate (dioctadecanoyl, n-C18:0) [cytosol] → ADP [cytosol] + H+ [cytosol] + Phosphatidylglycerophosphate (dioctadecanoyl, n-C18:0) [periplasm] + Phosphate [cytosol] | several | - | k141_606_108 | -
PGP181abcpp: Phosphatidylglycerophosphate transport via ABC system (n-C18:1, periplasm) | ATP [cytosol] + H2O [cytosol] + Phosphatidylglycerophosphate (dioctadec-11-enoyl, n-C18:1) [cytosol] → ADP [cytosol] + H+ [cytosol] + Phosphatidylglycerophosphate (dioctadec-11-enoyl, n-C18:1) [periplasm] + Phosphate [cytosol] | several | - | k141_606_108 | -
PIt7ipp: Phosphate transport in via three Na+ symporter (periplasm) | 3 Sodium [periplasm] + Phosphate [periplasm] → 3 Sodium [cytosol] + Phosphate [cytosol] | several | - | k141_479_44 | -
PPA_1pp: Inorganic diphosphatase (one proton translocation) (periplasm) | H2O [cytosol] + Diphosphate [cytosol] → H+ [periplasm] + 2 Phosphate [cytosol] | several | 3.6.1.1 | k141_606_144 | -
PROGLYabcpp: L-Prolinylglycine (Pro-Gly) transport via ABC system (periplasm) | ATP [cytosol] + H2O [cytosol] + L-Prolinylglycine [periplasm] → ADP [cytosol] + H+ [cytosol] + Phosphate [cytosol] + L-Prolinylglycine [cytosol] | several | - | k141_1885_25 or k141_2514_3 | -
PROabcpp: L-proline transport via ABC system (periplasm) | ATP [cytosol] + H2O [cytosol] + L-Proline [periplasm] → ADP [cytosol] + H+ [cytosol] + Phosphate [cytosol] + L-Proline [cytosol] | several | - | k141_1963_2 or k141_3097_33 or k141_479_66 or (k141_1963_2 and k141_1963_3) | -
PTRCabcpp: Putrescine transport via ABC system (periplasm) | ATP [cytosol] + H2O [cytosol] + Putrescine [periplasm] → ADP [cytosol] + H+ [cytosol] + Phosphate [cytosol] + Putrescine [cytosol] | several | 3.6.3.31 | k141_2890_1 or k141_3352_78 or (k141_1623_26 and k141_3352_78) or (k141_2890_1 and k141_3352_77) or (k141_2890_1 and k141_3352_78) or (k141_3352_77 and k141_3352_78) or (k141_1623_26 and k141_3352_77 and k141_3352_78) or (k141_2890_1 and k141_3352_77 and k141_3352_78) | -
PTRCt2pp: Putrescine transport in via proton symport | H+ [periplasm] + Putrescine [periplasm] → H+ [cytosol] + Putrescine [cytosol] | several | - | k141_3378_2 | -
P_XYLtpp: P methyltoluene passive diffusion | P-methyltoluene [periplasm] → P-methyltoluene [cytosol] | several | - | - | -
RHA50tpp: R 3 Hydroxy acid transport diffusion C50   periplasm | 3 Hydroxypentanoic acid [periplasm] ⇌ 3 Hydroxypentanoic acid [cytosol] | several | - | - | -
RHA70tpp: R 3 Hydroxy acid transport diffusion C70   periplasm | 3 hydroxyheptanoic acid [periplasm] ⇌ 3 hydroxyheptanoic acid [cytosol] | several | - | - | -
RHAP50tpp: R 3 Hydroxyphenyl acid transport diffusion C50   periplasm | 3 Hydroxy 5 phenylpentanoic acic [periplasm] ⇌ 3 Hydroxy 5 phenylpentanoic acic [cytosol] | several | - | - | -
RHAP60tpp: R 3 Hydroxyphenyl acid transport diffusion C60   periplasm | 3 Hydroxy 6 phenylhexanoic acid [periplasm] ⇌ 3 Hydroxy 6 phenylhexanoic acid [cytosol] | several | - | - | -
RHAP70tpp: R 3 Hydroxyphenyl acid transport diffusion C70   periplasm | 3 Hydroxy 7 phenylheptanoic acid [periplasm] ⇌ 3 Hydroxy 7 phenylheptanoic acid [cytosol] | several | - | - | -
RHAP80tpp: R 3 Hydroxyphenyl acid transport diffusion C80   periplasm | 3 Hydroxy 8 phenyloctanoic acid [periplasm] ⇌ 3 Hydroxy 8 phenyloctanoic acid [cytosol] | several | - | - | -
RIBabcpp: D-ribose transport via ABC system (periplasm) | ATP [cytosol] + H2O [cytosol] + D-Ribose [periplasm] → ADP [cytosol] + H+ [cytosol] + Phosphate [cytosol] + D-Ribose [cytosol] | several | 3.6.3.17 | k141_3174_30 or k141_709_49 | -
RMNtpp: L-rhamnose transport via proton symport (periplasm) | H+ [periplasm] + L-Rhamnose [periplasm] → H+ [cytosol] + L-Rhamnose [cytosol] | several | - | k141_519_5 | -
SALCHS4abcpp: Salmochelin S4 transport via ABC system periplasm | ATP [cytosol] + H2O [cytosol] + Salmochelin-S4 [cytosol] → ADP [cytosol] + H+ [cytosol] + Phosphate [cytosol] + Salmochelin-S4 [periplasm] | several | - | k141_606_108 | -
SO3abcpp: Sulfite transport via ABC system (periplasm) | ATP [cytosol] + H2O [cytosol] + Sulfite [periplasm] → ADP [cytosol] + H+ [cytosol] + Phosphate [cytosol] + Sulfite [cytosol] | several | - | k141_2620_2 or k141_2976_8 | -
SO4t4pp_1: Sulfate transport via sodium symport | Sodium [periplasm] + Sulfate [periplasm] → Sodium [cytosol] + Sulfate [cytosol] | several | - | k141_3174_55 | -
SPMDabcpp: Spermidine transport via ABC system (periplasm) | ATP [cytosol] + H2O [cytosol] + Spermidine [periplasm] → ADP [cytosol] + H+ [cytosol] + Phosphate [cytosol] + Spermidine [cytosol] | several | 3.6.3.31 | k141_2890_1 or (k141_2890_1 and k141_3352_77) or (k141_2890_1 and k141_3352_77 and k141_3352_78) | -
SUCptspp: Sucrose transport via PEP:Pyr  (periplasm) | Phosphoenolpyruvate [cytosol] + Sucrose [periplasm] → Pyruvate [cytosol] + Sucrose 6-phosphate [cytosol] | several | - | k141_2129_12 | -
TARTt2_3pp: D-tartrate transport via proton symport (3 H) (periplasm) | 3 H+ [periplasm] + D-tartrate [periplasm] → 3 H+ [cytosol] + D-tartrate [cytosol] | several | - | k141_1864_37 | -
THMDt2pp: Thymidine transport in via proton symport (periplasm) | H+ [periplasm] + Thymidine [periplasm] → H+ [cytosol] + Thymidine [cytosol] | several | - | k141_1614_48 | -
THRabcpp: L-threonine transport via ABC system (periplasm) | ATP [cytosol] + H2O [cytosol] + L-Threonine [periplasm] → ADP [cytosol] + H+ [cytosol] + Phosphate [cytosol] + L-Threonine [cytosol] | several | - | k141_2976_6 | -
TNTtpp: Trinitrotoluene transport via diffusion  periplasm to cytosol  irreversible | 2 4 6 Trinitrotoluene [periplasm] → 2 4 6 Trinitrotoluene [cytosol] | several | - | - | -
TOLt2pp: Toluene transport in via proton symport | H+ [periplasm] + Toluene [periplasm] → H+ [cytosol] + Toluene [cytosol] | several | - | - | -
TREptspp: Trehalose transport via PEP:Pyr PTS (periplasm) | Phosphoenolpyruvate [cytosol] + Trehalose [periplasm] → Pyruvate [cytosol] + Alpha,alpha'-Trehalose 6-phosphate [cytosol] | several | 2.7.1.69 | k141_2129_12 | -
TTRCYCt2pp: Tetracycline transport | H+ [periplasm] + Tetracycline [periplasm] → H+ [cytosol] + Tetracycline [cytosol] | several | - | - | -
URAt2pp: Uracil transport in via proton symport (periplasm) | H+ [periplasm] + Uracil [periplasm] → H+ [cytosol] + Uracil [cytosol] | several | - | k141_336_71 | -
UREAtpp: Urea transport via facilitate diffusion (periplasm) | Urea [periplasm] ⇌ Urea [cytosol] | several | - | k141_3008_125 or k141_485_32 | -
URIt2pp: Uridine transport in via proton symport (periplasm) | H+ [periplasm] + Uridine [periplasm] → H+ [cytosol] + Uridine [cytosol] | several | - | k141_1614_48 | -
VALabcpp: L-valine transport via ABC system (periplasm) | ATP [cytosol] + H2O [cytosol] + L-Valine [periplasm] → ADP [cytosol] + H+ [cytosol] + Phosphate [cytosol] + L-Valine [cytosol] | several | - | k141_2976_6 or k141_479_66 or (k141_2976_6 and k141_3097_33) | -
XANt2pp: Xanthine transport in via proton symport (periplasm) | H+ [periplasm] + Xanthine [periplasm] → H+ [cytosol] + Xanthine [cytosol] | several | - | k141_336_71 | -
XANtpp: Xanthine reversible transport (periplasm) | Xanthine [periplasm] ⇌ Xanthine [cytosol] | several | - | - | -
XTSNt2rpp: Xanthosine transport via proton symport (periplasm) | H+ [periplasm] + Xanthosine [periplasm] → H+ [cytosol] + Xanthosine [cytosol] | several | - | k141_1614_48 | -
XYLt2pp: D-xylose transport in via proton symport (periplasm) | H+ [periplasm] + D-Xylose [periplasm] → H+ [cytosol] + D-Xylose [cytosol] | several | - | k141_2078_6 or k141_2152_150 | -
AI2abcpp: Autoinducer-2 ABC transporter | ATP [cytosol] + H2O [cytosol] + (2R,4S)-2-methyl-2,3,3,4-tetrahydroxytetrahydrofuran [periplasm] → ADP [cytosol] + H+ [cytosol] + (2R,4S)-2-methyl-2,3,3,4-tetrahydroxytetrahydrofuran [cytosol] + Phosphate [cytosol] | several | - | k141_3174_30 | -
AI2tpp: Quorum signal AI-2 exporter | (2R,4S)-2-methyl-2,3,3,4-tetrahydroxytetrahydrofuran [cytosol] → (2R,4S)-2-methyl-2,3,3,4-tetrahydroxytetrahydrofuran [periplasm] | several | - | - | -
ALAabcpp: L-alanine transport via ABC system (periplasm) | L-Alanine [periplasm] + ATP [cytosol] + H2O [cytosol] → ADP [cytosol] + L-Alanine [cytosol] + H+ [cytosol] + Phosphate [cytosol] | several | - | k141_2976_6 or k141_3097_33 | -
ALAtpp: L-alanine export via facilited diffusion | L-Alanine [cytosol] → L-Alanine [periplasm] | several | - | - | -
ALAt2pp: L-alanine transport in via proton symport (periplasm) | L-Alanine [periplasm] + H+ [periplasm] → L-Alanine [cytosol] + H+ [cytosol] | several | - | k141_336_3 | -
ARBt2rpp: L-arabinose transport via proton symport (periplasm) | L-Arabinose [periplasm] + H+ [periplasm] → L-Arabinose [cytosol] + H+ [cytosol] | several | - | k141_2152_150 | -
ARBt3ipp: L-arabinose transport via proton antiport (periplasm) | L-Arabinose [cytosol] + H+ [periplasm] → L-Arabinose [periplasm] + H+ [cytosol] | several | - | k141_1464_17 | -
CD2t4pp: Cadmium (Cd+2) transport out via proton antiport (periplasm) | Cadmium [cytosol] + H+ [periplasm] + Potassium [periplasm] → Cadmium [periplasm] + H+ [cytosol] + Potassium [cytosol] | several | - | k141_636_95 or (k141_636_94 and k141_636_95) | -
NH4t4pp: Ammonium transport out via K+ antiport (periplasm) | Potassium [cytosol] + Ammonium [periplasm] → Potassium [periplasm] + Ammonium [cytosol] | several | - | k141_3174_50 | -
COBALTt4pp: Cobalt transport out via proton antiporter (periplasm) | Co2+ [cytosol] + H+ [periplasm] + Potassium [periplasm] → Co2+ [periplasm] + H+ [cytosol] + Potassium [cytosol] | several | - | k141_636_95 or (k141_636_94 and k141_636_95) | -
FE2t4pp: Iron(II) transport out via antiport (periplasm) | Fe2+ [cytosol] + H+ [periplasm] + Potassium [periplasm] → Fe2+ [periplasm] + H+ [cytosol] + Potassium [cytosol] | several | - | k141_636_95 or (k141_636_94 and k141_636_95) | -
FE2Gabcpp: Iron (II) transport via ABC system (GTP) (periplasm) | Fe2+ [periplasm] + GTP [cytosol] + H2O [cytosol] → Fe2+ [cytosol] + GDP [cytosol] + H+ [cytosol] + Phosphate [cytosol] | several | - | k141_1996_21 | -
HKtpp: H+/K+ gastric/non-gastric P-ATPase and ABC ATPase (periplasm) | ATP [cytosol] + H2O [cytosol] + Potassium [periplasm] → ADP [cytosol] + H+ [periplasm] + Potassium [cytosol] + Phosphate [cytosol] | several | 3.6.3.10, 3.6.3.12 | k141_1853_4 and k141_3008_149 and k141_3008_151 | -
NI2t4pp: Nickel transport out via antiport (periplasm) | H+ [periplasm] + Potassium [periplasm] + Nickel [cytosol] → H+ [cytosol] + Potassium [cytosol] + Nickel [periplasm] | several | - | k141_636_95 or (k141_636_94 and k141_636_95) | -
ZN2t4pp: Zinc transport out via antiport (periplasm) | H+ [periplasm] + Potassium [periplasm] + Zinc [cytosol] → H+ [cytosol] + Potassium [cytosol] + Zinc [periplasm] | several | - | k141_636_95 or (k141_636_94 and k141_636_95) | -
CRNDabcpp: D-carnitine transport via ABC system (periplasm) | ATP [cytosol] + D-Carnitine [periplasm] + H2O [cytosol] → ADP [cytosol] + D-Carnitine [cytosol] + H+ [cytosol] + Phosphate [cytosol] | several | - | k141_1963_2 and k141_1963_3 | -
CRNt8pp: L-carnitine/D-carnitine antiporter (periplasm) | D-Carnitine [cytosol] + L-Carnitine [periplasm] → D-Carnitine [periplasm] + L-Carnitine [cytosol] | several | - | - | -
CRO4abcpp: Chromate transport via ABC system (periplasm) | ATP [cytosol] + Chromate [periplasm] + H2O [cytosol] → ADP [cytosol] + Chromate [cytosol] + H+ [cytosol] + Phosphate [cytosol] | several | - | k141_2620_2 or k141_2976_8 | -
CRO4t3pp: Chromate transport out via proton antiport (cytoplasm to periplasm) | Chromate [cytosol] + H+ [periplasm] → Chromate [periplasm] + H+ [cytosol] | several | - | k141_1963_14 | -
CYSabc2pp: L-cysteine export via ABC system (cytoplasm to periplasm) | ATP [cytosol] + L-Cysteine [cytosol] + H2O [cytosol] → ADP [cytosol] + L-Cysteine [periplasm] + H+ [cytosol] + Phosphate [cytosol] | several | 3.6.3.21 | k141_606_108 or (k141_2514_3 and k141_606_108) | -
CYSabcpp: L-cysteine uptake via ABC system (periplasm) | ATP [cytosol] + L-Cysteine [periplasm] + H2O [cytosol] → ADP [cytosol] + L-Cysteine [cytosol] + H+ [cytosol] + Phosphate [cytosol] | several | 3.6.3.21 | k141_2620_2 or k141_606_140 | -
DARBt2rpp: D-arabinose transport via proton symport (periplasm) | D Arabinose [periplasm] + H+ [periplasm] → D Arabinose [cytosol] + H+ [cytosol] | several | - | k141_2152_150 | -
DARBt3ipp: D-arabinose transport via proton antiport (periplasm) | D Arabinose [cytosol] + H+ [periplasm] → D Arabinose [periplasm] + H+ [cytosol] | several | - | k141_1464_17 | -
GLYBabcpp: Glycine betaine transport via ABC system (periplasm) | ATP [cytosol] + Glycine betaine [periplasm] + H2O [cytosol] → ADP [cytosol] + Glycine betaine [cytosol] + H+ [cytosol] + Phosphate [cytosol] | several | - | k141_1963_2 or (k141_1963_2 and k141_1963_3) or (k141_1963_2 and k141_1963_3 and k141_1963_4) | -
GLYBt3pp: Glycine betaine transport via proton antiport (periplasm) | Glycine betaine [cytosol] + H+ [periplasm] → Glycine betaine [periplasm] + H+ [cytosol] | several | - | - | -
LYSabcpp: L-lysine transport via ABC system (periplasm) | ATP [cytosol] + H2O [cytosol] + L-Lysine [periplasm] → ADP [cytosol] + H+ [cytosol] + L-Lysine [cytosol] + Phosphate [cytosol] | several | 3.6.3.21 | k141_1523_25 or k141_479_66 or k141_606_140 | -
LYSt3pp: L-lysine transport out via proton antiport (cytoplasm to periplasm) | H+ [periplasm] + L-Lysine [cytosol] → H+ [cytosol] + L-Lysine [periplasm] | several | - | k141_1548_63 | -
MELIBt2pp: Melibiose transport in via symport (periplasm) | H+ [periplasm] + Melibiose [periplasm] → H+ [cytosol] + Melibiose [cytosol] | several | - | k141_709_52 | -
MELIBt3ipp: Melibiose transport in via antiport (periplasm) | H+ [periplasm] + Melibiose [cytosol] → H+ [cytosol] + Melibiose [periplasm] | several | - | k141_1464_17 | -
MN2tipp: Manganese transport in via permease (no H+) | Manganese [cytosol] → Manganese [periplasm] | several | - | k141_2519_2 | -
MNt2pp: Manganese (Mn+2) transport in via proton symport (periplasm) | H+ [periplasm] + Manganese [periplasm] → H+ [cytosol] + Manganese [cytosol] | several | - | k141_1001_2 or k141_967_39 | -
PHEME2abcpp: Protoheme transport via ABC system  periplasm to cytosol | ATP [cytosol] + H2O [cytosol] + Protoheme [periplasm] → ADP [cytosol] + H+ [cytosol] + Protoheme [cytosol] + Phosphate [cytosol] | several | - | k141_1510_12 and k141_636_152 | -
PHEMEabcpp: Protoheme transport via ABC system (periplasm) | ATP [cytosol] + H2O [cytosol] + Protoheme [cytosol] → ADP [cytosol] + H+ [cytosol] + Protoheme [periplasm] + Phosphate [cytosol] | several | 3.6.3.41 | k141_709_49 | -